# Metabolic pathways - Methanothermobacter sp. CaT2 (part 1 of 4)
KEGG pathway metc01100
Organism: Methanothermobacter sp. CaT2 (Prokaryotes > Archaea > Methanobacteriota > Methanothermobacter)
Genes are placed on KEGG's reference pathway by orthology. The organism may not use every step.
Class: Pathway map

[2-Oxocarboxylic acid chain extension, 2-oxoglutarate => 2-oxoadipate => 2-oxopimelate => 2-oxosuberate (module M00608, complete in this genome)]
Step 1: 2-Oxoglutarate + Acetyl-CoA <=> (R)-2-Hydroxybutane-1,2,4-tricarboxylate. Acetyl-CoA + H2O + 2-Oxoglutarate <=> (R)-2-Hydroxybutane-1,2,4-tricarboxylate + CoA (R00271, EC 2.3.3.14). Catalysed by methanogen homocitrate synthase: MTCT_1489.
Step 2: (R)-2-Hydroxybutane-1,2,4-tricarboxylate <=> (Z)-But-1-ene-1,2,4-tricarboxylate. (R)-2-Hydroxybutane-1,2,4-tricarboxylate <=> (Z)-But-1-ene-1,2,4-tricarboxylate + H2O (R03444, EC 4.2.1.114). Catalysed by methanogen homoaconitase large subunit: MTCT_1490; methanogen homoaconitase small subunit: MTCT_0743.
Step 3: (Z)-But-1-ene-1,2,4-tricarboxylate <=> Homoisocitrate. Homoisocitrate <=> (Z)-But-1-ene-1,2,4-tricarboxylate + H2O (R04371, EC 4.2.1.114). Catalysed by methanogen homoaconitase large subunit: MTCT_1490; methanogen homoaconitase small subunit: MTCT_0743.
* Alternative to steps 2-3: (R)-2-Hydroxybutane-1,2,4-tricarboxylate <=> Homoisocitrate (R09720, EC 4.2.1.114). Catalysed by methanogen homoaconitase large subunit: MTCT_1490; methanogen homoaconitase small subunit: MTCT_0743.
Step 4: Homoisocitrate <=> 2-Oxoadipate. Homoisocitrate + NAD+ <=> 2-Oxoadipate + CO2 + NADH + H+ (R01934, EC 1.1.1.87). Catalysed by methanogen homoisocitrate dehydrogenase: MTCT_0151.
Step 5: 2-Oxoadipate + Acetyl-CoA <=> (R)-(Homo)2-citrate. 2-Oxoadipate + Acetyl-CoA + H2O <=> (R)-(Homo)2-citrate + CoA (R08331, EC 2.3.3.-). Catalysed by methanogen homocitrate synthase: MTCT_1489.
Step 6: (R)-(Homo)2-citrate <=> cis-(Homo)2-aconitate. (R)-(Homo)2-citrate <=> cis-(Homo)2-aconitate + H2O (R10392, EC 4.2.1.114). Catalysed by methanogen homoaconitase large subunit: MTCT_1490; methanogen homoaconitase small subunit: MTCT_0743.
Step 7: cis-(Homo)2-aconitate <=> (-)-threo-Iso(homo)2-citrate. cis-(Homo)2-aconitate + H2O <=> (-)-threo-Iso(homo)2-citrate (R10393, EC 4.2.1.114). Catalysed by methanogen homoaconitase large subunit: MTCT_1490; methanogen homoaconitase small subunit: MTCT_0743.
* Alternative to steps 6-7: (R)-(Homo)2-citrate <=> (-)-threo-Iso(homo)2-citrate (R10391, EC 4.2.1.114). Catalysed by methanogen homoaconitase large subunit: MTCT_1490; methanogen homoaconitase small subunit: MTCT_0743.
Step 8: (-)-threo-Iso(homo)2-citrate <=> 2-Oxopimelate. (-)-threo-Iso(homo)2-citrate + NAD+ <=> 2-Oxopimelate + CO2 + NADH + H+ (R08214, EC 1.1.1.-). Catalysed by methanogen homoisocitrate dehydrogenase: MTCT_0151.
Step 9: 2-Oxopimelate + Acetyl-CoA <=> (R)-(Homo)3-citrate. 2-Oxopimelate + Acetyl-CoA + H2O <=> (R)-(Homo)3-citrate + CoA (R08332, EC 2.3.3.-). Catalysed by methanogen homocitrate synthase: MTCT_1489.
Step 10: (R)-(Homo)3-citrate <=> cis-(Homo)3-aconitate. (R)-(Homo)3-citrate <=> cis-(Homo)3-aconitate + H2O (R10395, EC 4.2.1.114). Catalysed by methanogen homoaconitase large subunit: MTCT_1490; methanogen homoaconitase small subunit: MTCT_0743.
Step 11: cis-(Homo)3-aconitate <=> (-)-threo-Iso(homo)3-citrate. cis-(Homo)3-aconitate + H2O <=> (-)-threo-Iso(homo)3-citrate (R10396, EC 4.2.1.114). Catalysed by methanogen homoaconitase large subunit: MTCT_1490; methanogen homoaconitase small subunit: MTCT_0743.
* Alternative to steps 10-11: (R)-(Homo)3-citrate <=> (-)-threo-Iso(homo)3-citrate (R10394, EC 4.2.1.114). Catalysed by methanogen homoaconitase large subunit: MTCT_1490; methanogen homoaconitase small subunit: MTCT_0743.
Step 12: (-)-threo-Iso(homo)3-citrate <=> 2-Oxosuberate. (-)-threo-Iso(homo)3-citrate + NAD+ <=> 2-Oxosuberate + CO2 + NADH + H+ (R08215, EC 1.1.1.-). Catalysed by methanogen homoisocitrate dehydrogenase: MTCT_0151.

[Methanogenesis, CO2 => methane (module M00567, complete in this genome)]
Step 1: CO2 <=> Formylmethanofuran. Formylmethanofuran + 2 Oxidized ferredoxin + H2O <=> Methanofuran + 2 Reduced ferredoxin + CO2 + 2 H+ (R03015, EC 1.2.7.12). Catalysed by formylmethanofuran dehydrogenase subunit A: MTCT_1422; formylmethanofuran dehydrogenase subunit B: MTCT_0835, MTCT_1424; formylmethanofuran dehydrogenase subunit C: MTCT_0834, MTCT_1423; formylmethanofuran dehydrogenase subunit D: MTCT_1421; 4Fe-4S ferredoxin: MTCT_1418; 4Fe-4S ferredoxin: MTCT_0841, MTCT_1419; 4Fe-4S ferredoxin: MTCT_1420; formylmethanofuran dehydrogenase subunit E: MTCT_0833, MTCT_1219.
Step 2: Formylmethanofuran <=> 5-Formyl-5,6,7,8-tetrahydromethanopterin. Formylmethanofuran + 5,6,7,8-Tetrahydromethanopterin <=> Methanofuran + 5-Formyl-5,6,7,8-tetrahydromethanopterin (R03390, EC 2.3.1.101). Catalysed by formylmethanofuran--tetrahydromethanopterin N-formyltransferase: MTCT_0346, MTCT_1150.
Step 3: 5-Formyl-5,6,7,8-tetrahydromethanopterin <=> 5,10-Methenyltetrahydromethanopterin. 5,10-Methenyltetrahydromethanopterin + H2O <=> 5-Formyl-5,6,7,8-tetrahydromethanopterin + H+ (R03464, EC 3.5.4.27). Catalysed by methenyltetrahydromethanopterin cyclohydrolase: MTCT_0692.
Step 4: 5,10-Methenyltetrahydromethanopterin <=> 5,10-Methylenetetrahydromethanopterin. 5,10-Methylenetetrahydromethanopterin + Coenzyme F420 + H+ <=> 5,10-Methenyltetrahydromethanopterin + Reduced coenzyme F420 (R04456, EC 1.5.98.1). Catalysed by methylenetetrahydromethanopterin dehydrogenase: MTCT_1331. Alternatively: 5,10-Methenyltetrahydromethanopterin + Hydrogen <=> 5,10-Methylenetetrahydromethanopterin + H+ (R04455, EC 1.12.98.2). Catalysed by 5,10-methenyltetrahydromethanopterin hydrogenase: MTCT_1035.
Step 5: 5,10-Methylenetetrahydromethanopterin <=> 5-Methyl-5,6,7,8-tetrahydromethanopterin. 5,10-Methylenetetrahydromethanopterin + Reduced coenzyme F420 <=> 5-Methyl-5,6,7,8-tetrahydromethanopterin + Coenzyme F420 (R04464, EC 1.5.98.2). Catalysed by 5,10-methylenetetrahydromethanopterin reductase: MTCT_1602.
Step 6: 5-Methyl-5,6,7,8-tetrahydromethanopterin + Coenzyme M => 2-(Methylthio)ethanesulfonate. 5-Methyl-5,6,7,8-tetrahydromethanopterin + Coenzyme M + 2 Sodium cation(side 1) <=> 5,6,7,8-Tetrahydromethanopterin + 2-(Methylthio)ethanesulfonate + 2 Sodium cation(side 2) (R04347, EC 7.2.1.4). Catalysed by tetrahydromethanopterin S-methyltransferase subunit A: MTCT_0963, MTCT_1053; tetrahydromethanopterin S-methyltransferase subunit B: MTCT_1054; tetrahydromethanopterin S-methyltransferase subunit C: MTCT_1055; tetrahydromethanopterin S-methyltransferase subunit D: MTCT_1056; tetrahydromethanopterin S-methyltransferase subunit E: MTCT_1057; tetrahydromethanopterin S-methyltransferase subunit F: MTCT_1052; tetrahydromethanopterin S-methyltransferase subunit G: MTCT_1051; tetrahydromethanopterin S-methyltransferase subunit H: MTCT_1050.
Step 7: 2-(Methylthio)ethanesulfonate + Coenzyme B <=> Methane + Coenzyme M 7-mercaptoheptanoylthreonine-phosphate heterodisulfide. Coenzyme B + 2-(Methylthio)ethanesulfonate <=> Coenzyme M 7-mercaptoheptanoylthreonine-phosphate heterodisulfide + Methane (R04541, EC 2.8.4.1). Catalysed by methyl-coenzyme M reductase alpha subunit: MTCT_1022, MTCT_1058; methyl-coenzyme M reductase beta subunit: MTCT_1025, MTCT_1062; methyl-coenzyme M reductase gamma subunit: MTCT_1023, MTCT_1059.
Step 8: Coenzyme M 7-mercaptoheptanoylthreonine-phosphate heterodisulfide <=> Coenzyme B + Coenzyme M. Coenzyme B + Coenzyme M + 2 Oxidized ferredoxin <=> Coenzyme M 7-mercaptoheptanoylthreonine-phosphate heterodisulfide + 2 Reduced ferredoxin + 2 H+ (R11931, EC 1.8.7.3). Catalysed by heterodisulfide reductase subunit A2: MTCT_1255; heterodisulfide reductase subunit B2: MTCT_1717; heterodisulfide reductase subunit C2: MTCT_1716. Alternatively: Coenzyme M 7-mercaptoheptanoylthreonine-phosphate heterodisulfide + Dihydromethanophenazine <=> Coenzyme B + Coenzyme M + Methanophenazine (R04540, EC 1.8.98.1). Catalysed by heterodisulfide reductase subunit D: MTCT_0104. Alternatively: Coenzyme B + Coenzyme M + 2 Coenzyme F420 + 2 Reduced ferredoxin + 2 H+ <=> Coenzyme M 7-mercaptoheptanoylthreonine-phosphate heterodisulfide + 2 Reduced coenzyme F420 + 2 Oxidized ferredoxin (R11928, EC 1.8.98.4). Catalysed by heterodisulfide reductase subunit A2: MTCT_1255; heterodisulfide reductase subunit B2: MTCT_1717; heterodisulfide reductase subunit C2: MTCT_1716. Alternatively: Coenzyme B + Coenzyme M + 2 Reduced ferredoxin + 2 H+ <=> Coenzyme M 7-mercaptoheptanoylthreonine-phosphate heterodisulfide + 2 Oxidized ferredoxin + 2 Hydrogen (R11943, EC 1.8.98.5). Catalysed by heterodisulfide reductase subunit A2: MTCT_1255; heterodisulfide reductase subunit B2: MTCT_1717; heterodisulfide reductase subunit C2: MTCT_1716; F420-non-reducing hydrogenase large subunit: MTCT_1027; F420-non-reducing hydrogenase iron-sulfur subunit: MTCT_1029, MTCT_1031; F420-non-reducing hydrogenase small subunit: MTCT_1028. Alternatively: Coenzyme B + Coenzyme M + 2 Reduced ferredoxin + 2 CO2 + 2 H+ <=> Coenzyme M 7-mercaptoheptanoylthreonine-phosphate heterodisulfide + 2 Oxidized ferredoxin + 2 Formate (R11944, EC 1.8.98.6). Catalysed by formate dehydrogenase (coenzyme F420) beta subunit: MTCT_1032, MTCT_1438; heterodisulfide reductase subunit A2: MTCT_1255; heterodisulfide reductase subunit B2: MTCT_1717; heterodisulfide reductase subunit C2: MTCT_1716; F420-non-reducing hydrogenase iron-sulfur subunit: MTCT_1029, MTCT_1031; formate dehydrogenase (coenzyme F420) alpha subunit: MTCT_1033, MTCT_1439.

[Cobalamin biosynthesis, anaerobic, uroporphyrinogen III => sirohydrochlorin => cobyrinate a,c-diamide (module M00924, complete in this genome)]
Step 1: Uroporphyrinogen III <=> Precorrin 2. 2 S-Adenosyl-L-methionine + Uroporphyrinogen III <=> 2 S-Adenosyl-L-homocysteine + Precorrin 2 (R03194, EC 2.1.1.107). Catalysed by uroporphyrin-III C-methyltransferase: MTCT_0133.
Step 2: Precorrin 2 <=> Sirohydrochlorin. Precorrin 2 + NAD+ <=> Sirohydrochlorin + NADH + H+ (R03947, EC 1.3.1.76). Catalysed by precorrin-2 dehydrogenase: MTCT_0921.
Step 3: Sirohydrochlorin <=> Cobalt-sirohydrochlorin. Sirohydrochlorin + Cobalt ion <=> Cobalt-sirohydrochlorin + 2 H+ (R05807, EC 4.99.1.3). Catalysed by sirohydrochlorin cobalto/nickelchelatase: MTCT_1270.
Step 4: Cobalt-sirohydrochlorin <=> Cobalt-factor III. Cobalt-sirohydrochlorin + S-Adenosyl-L-methionine <=> Cobalt-factor III + S-Adenosyl-L-homocysteine (R05808, EC 2.1.1.151). Catalysed by precorrin-2/cobalt-factor-2 C20-methyltransferase: MTCT_1222.
Step 5: Cobalt-factor III <=> Cobalt-precorrin 4. S-Adenosyl-L-methionine + Cobalt-factor III + Reduced acceptor <=> S-Adenosyl-L-homocysteine + Cobalt-precorrin 4 + Acceptor (R11580, EC 2.1.1.272). Catalysed by precorrin-3B C17-methyltransferase / cobalt-factor III methyltransferase: MTCT_1276.
Step 6: Cobalt-precorrin 4 <=> Cobalt-precorrin 5A. Cobalt-precorrin 4 + S-Adenosyl-L-methionine <=> Cobalt-precorrin 5A + S-Adenosyl-L-homocysteine (R05810, EC 2.1.1.271). Catalysed by precorrin-4/cobalt-precorrin-4 C11-methyltransferase: MTCT_0526.
Step 7: Cobalt-precorrin 5A <=> Cobalt-precorrin 5B. Cobalt-precorrin 5A + H2O <=> Cobalt-precorrin 5B + Acetaldehyde (R07772, EC 3.7.1.12). Catalysed by cobalt-precorrin 5A hydrolase: MTCT_1281.
Step 8: Cobalt-precorrin 5B <=> Cobalt-precorrin 6. Cobalt-precorrin 5B + S-Adenosyl-L-methionine <=> Cobalt-precorrin 6 + S-Adenosyl-L-homocysteine (R07773, EC 2.1.1.195). Catalysed by cobalt-precorrin-5B (C1)-methyltransferase: MTCT_0724.
Step 9: Cobalt-precorrin 6 <=> Cobalt-dihydro-precorrin 6. Cobalt-precorrin 6 + NADH + H+ <=> Cobalt-dihydro-precorrin 6 + NAD+ (R05812, EC 1.3.1.106). Catalysed by precorrin-6A/cobalt-precorrin-6A reductase: MTCT_0910.
Step 10: Cobalt-dihydro-precorrin 6 <=> Cobalt-precorrin 7. Cobalt-dihydro-precorrin 6 + S-Adenosyl-L-methionine <=> Cobalt-precorrin 7 + S-Adenosyl-L-homocysteine + CO2 (R07774, EC 2.1.1.196). Catalysed by cobalt-precorrin-6B (C15)-methyltransferase: MTCT_0111.
Step 11: Cobalt-precorrin 7 <=> Cobalt-precorrin 8. Cobalt-precorrin 7 + S-Adenosyl-L-methionine <=> Cobalt-precorrin 8 + S-Adenosyl-L-homocysteine (R07775, EC 2.1.1.289). Catalysed by cobalt-precorrin-7 (C5)-methyltransferase: MTCT_1377.
Step 12: Cobalt-precorrin 8 <=> Cobyrinate (R05814, EC 5.4.99.60). Catalysed by precorrin-8X/cobalt-precorrin-8 methylmutase: MTCT_0189.
Step 13: Cobyrinate <=> Cob(II)yrinate a,c diamide. Cobyrinate + 2 L-Glutamine + 2 ATP + 2 H2O <=> Cob(II)yrinate a,c diamide + 2 L-Glutamate + 2 ADP + 2 Orthophosphate (R05815, EC 6.3.5.11). Catalysed by cobyrinic acid a,c-diamide synthase: MTCT_1327.

[Valine/isoleucine biosynthesis, pyruvate => valine / 2-oxobutanoate => isoleucine (module M00019, complete in this genome)]
Step 1: Pyruvate <=> (S)-2-Acetolactate. (S)-2-Acetolactate + CO2 <=> 2 Pyruvate (R00226, EC 2.2.1.6). Catalysed by acetolactate synthase I/II/III large subunit: MTCT_1312, MTCT_1461; acetolactate synthase I/III small subunit: MTCT_1311.
Step 2: (S)-2-Acetolactate <=> 3-Hydroxy-3-methyl-2-oxobutanoic acid (R05071, EC 1.1.1.86). Catalysed by ketol-acid reductoisomerase: MTCT_1310.
Step 3: 3-Hydroxy-3-methyl-2-oxobutanoic acid => (R)-2,3-Dihydroxy-3-methylbutanoate. (R)-2,3-Dihydroxy-3-methylbutanoate + NADP+ <=> 3-Hydroxy-3-methyl-2-oxobutanoic acid + NADPH + H+ (R04440, EC 1.1.1.86). Catalysed by ketol-acid reductoisomerase: MTCT_1310.
* Alternative to steps 2-3: (S)-2-Acetolactate => (R)-2,3-Dihydroxy-3-methylbutanoate. (R)-2,3-Dihydroxy-3-methylbutanoate + NADP+ <=> (S)-2-Acetolactate + NADPH + H+ (R04439, EC 1.1.1.86). Catalysed by ketol-acid reductoisomerase: MTCT_1310.
Step 4: (R)-2,3-Dihydroxy-3-methylbutanoate <=> 3-Methyl-2-oxobutanoic acid. (R)-2,3-Dihydroxy-3-methylbutanoate <=> 3-Methyl-2-oxobutanoic acid + H2O (R04441, EC 4.2.1.9). Catalysed by dihydroxy-acid dehydratase: MTCT_1317.
Step 5: 3-Methyl-2-oxobutanoic acid <=> L-Valine. L-Valine + 2-Oxoglutarate <=> 3-Methyl-2-oxobutanoic acid + L-Glutamate (R01214, EC 2.6.1.42). Catalysed by branched-chain amino acid aminotransferase: MTCT_1300.
Step 6: New starting compound: 2-Oxobutanoate <=> (S)-2-Aceto-2-hydroxybutanoate. Pyruvate + 2-Oxobutanoate <=> (S)-2-Aceto-2-hydroxybutanoate + CO2 (R08648, EC 2.2.1.6). Catalysed by acetolactate synthase I/II/III large subunit: MTCT_1312, MTCT_1461; acetolactate synthase I/III small subunit: MTCT_1311.
Step 7: (S)-2-Aceto-2-hydroxybutanoate <=> (R)-3-Hydroxy-3-methyl-2-oxopentanoate (R05069, EC 1.1.1.86). Catalysed by ketol-acid reductoisomerase: MTCT_1310.
Step 8: (R)-3-Hydroxy-3-methyl-2-oxopentanoate => (R)-2,3-Dihydroxy-3-methylpentanoate. (R)-2,3-Dihydroxy-3-methylpentanoate + NADP+ <=> (R)-3-Hydroxy-3-methyl-2-oxopentanoate + NADPH + H+ (R05068, EC 1.1.1.86). Catalysed by ketol-acid reductoisomerase: MTCT_1310.
Step 9: (R)-2,3-Dihydroxy-3-methylpentanoate <=> (S)-3-Methyl-2-oxopentanoic acid. (R)-2,3-Dihydroxy-3-methylpentanoate <=> (S)-3-Methyl-2-oxopentanoic acid + H2O (R05070, EC 4.2.1.9). Catalysed by dihydroxy-acid dehydratase: MTCT_1317.
Step 10: (S)-3-Methyl-2-oxopentanoic acid <=> L-Isoleucine. L-Isoleucine + 2-Oxoglutarate <=> (S)-3-Methyl-2-oxopentanoic acid + L-Glutamate (R02199, EC 2.6.1.42). Catalysed by branched-chain amino acid aminotransferase: MTCT_1300.

[Methanogenesis, acetate => methane (module M00357, complete in this genome)]
Step 1: Acetate <=> Acetyl phosphate. Reaction R00315. No gene is listed for this step.
Step 2: Acetyl phosphate <=> Acetyl-CoA. Reaction R00230. No gene is listed for this step.
* Alternative to steps 1-2: Acetate <=> Acetyl-CoA. ATP + Acetate + CoA <=> AMP + Diphosphate + Acetyl-CoA (R00235, EC 6.2.1.1). Catalysed by acetyl-CoA synthetase: MTCT_0179, MTCT_0630, MTCT_1462.
Step 3: Acetyl-CoA <=> 5-Methyl-5,6,7,8-tetrahydromethanopterin. Acetyl-CoA + 5,6,7,8-Tetrahydromethanopterin <=> CoA + 5-Methyl-5,6,7,8-tetrahydromethanopterin + CO (R09096). Catalysed by acetyl-CoA decarbonylase/synthase, CODH/ACS complex subunit beta: MTCT_1563; acetyl-CoA decarbonylase/synthase, CODH/ACS complex subunit delta: MTCT_1565; acetyl-CoA decarbonylase/synthase, CODH/ACS complex subunit gamma: MTCT_1566.
Step 4: 5-Methyl-5,6,7,8-tetrahydromethanopterin + Coenzyme M => 2-(Methylthio)ethanesulfonate. Reaction R04347 (MTCT_0963, MTCT_1053, MTCT_1054, MTCT_1055, MTCT_1056, MTCT_1057, MTCT_1052, MTCT_1051, MTCT_1050), as in step 6 of module M00567.
Step 5: 2-(Methylthio)ethanesulfonate + Coenzyme B <=> Methane + Coenzyme M 7-mercaptoheptanoylthreonine-phosphate heterodisulfide. Reaction R04541 (MTCT_1022, MTCT_1058, MTCT_1025, MTCT_1062, MTCT_1023, MTCT_1059), as in step 7 of module M00567.
Step 6: Coenzyme M 7-mercaptoheptanoylthreonine-phosphate heterodisulfide <=> Coenzyme B + Coenzyme M. Reaction R11931 (MTCT_1255, MTCT_1717, MTCT_1716), as in step 8 of module M00567. Alternatively: Reaction R04540 (MTCT_0104), as in step 8 of module M00567. Alternatively: Reaction R11928 (MTCT_1255, MTCT_1717, MTCT_1716), as in step 8 of module M00567. Alternatively: Reaction R11943 (MTCT_1255, MTCT_1717, MTCT_1716, MTCT_1027, MTCT_1029, MTCT_1031, MTCT_1028), as in step 8 of module M00567. Alternatively: Reaction R11944 (MTCT_1032, MTCT_1438, MTCT_1255, MTCT_1717, MTCT_1716, MTCT_1029, MTCT_1031, MTCT_1033, MTCT_1439), as in step 8 of module M00567.

[Lysine biosynthesis, DAP aminotransferase pathway, aspartate => lysine (module M00527, complete in this genome)]
Step 1: L-Aspartate <=> 4-Phospho-L-aspartate. ATP + L-Aspartate <=> ADP + 4-Phospho-L-aspartate (R00480, EC 2.7.2.4). Catalysed by aspartate kinase: MTCT_0718.
Step 2: 4-Phospho-L-aspartate <=> L-Aspartate 4-semialdehyde. L-Aspartate 4-semialdehyde + Orthophosphate + NADP+ <=> 4-Phospho-L-aspartate + NADPH + H+ (R02291, EC 1.2.1.11). Catalysed by aspartate-semialdehyde dehydrogenase: MTCT_0715.
Step 3: L-Aspartate 4-semialdehyde <=> (2S,4S)-4-Hydroxy-2,3,4,5-tetrahydrodipicolinate. L-Aspartate 4-semialdehyde + Pyruvate <=> (2S,4S)-4-Hydroxy-2,3,4,5-tetrahydrodipicolinate + H2O (R10147, EC 4.3.3.7). Catalysed by 4-hydroxy-tetrahydrodipicolinate synthase: MTCT_0717.
Step 4: (2S,4S)-4-Hydroxy-2,3,4,5-tetrahydrodipicolinate <=> 2,3,4,5-Tetrahydrodipicolinate. 2,3,4,5-Tetrahydrodipicolinate + NAD+ + H2O <=> (2S,4S)-4-Hydroxy-2,3,4,5-tetrahydrodipicolinate + NADH + H+ (R04198, EC 1.17.1.8). Catalysed by 4-hydroxy-tetrahydrodipicolinate reductase: MTCT_0716. Alternatively: 2,3,4,5-Tetrahydrodipicolinate + NADP+ + H2O <=> (2S,4S)-4-Hydroxy-2,3,4,5-tetrahydrodipicolinate + NADPH + H+ (R04199, EC 1.17.1.8). Catalysed by 4-hydroxy-tetrahydrodipicolinate reductase: MTCT_0716.
Step 5: 2,3,4,5-Tetrahydrodipicolinate <=> LL-2,6-Diaminoheptanedioate. LL-2,6-Diaminoheptanedioate + 2-Oxoglutarate <=> 2,3,4,5-Tetrahydrodipicolinate + L-Glutamate + H2O (R07613, EC 2.6.1.83). Catalysed by LL-diaminopimelate aminotransferase: MTCT_0053.
Step 6: LL-2,6-Diaminoheptanedioate <=> meso-2,6-Diaminoheptanedioate (R02735, EC 5.1.1.7). Catalysed by diaminopimelate epimerase: MTCT_1210.
Step 7: meso-2,6-Diaminoheptanedioate <=> L-Lysine. meso-2,6-Diaminoheptanedioate <=> L-Lysine + CO2 (R00451, EC 4.1.1.20). Catalysed by diaminopimelate decarboxylase: MTCT_1211.

[C5 isoprenoid biosynthesis, mevalonate pathway, archaea (module M00849, complete in this genome)]
Step 1: Acetyl-CoA <=> Acetoacetyl-CoA. 2 Acetyl-CoA <=> CoA + Acetoacetyl-CoA (R00238, EC 2.3.1.9). Catalysed by acetyl-CoA C-acetyltransferase: MTCT_0709.
Step 2: Acetoacetyl-CoA + Acetyl-CoA <=> (S)-3-Hydroxy-3-methylglutaryl-CoA. (S)-3-Hydroxy-3-methylglutaryl-CoA + CoA <=> Acetyl-CoA + H2O + Acetoacetyl-CoA (R01978, EC 2.3.3.10). Catalysed by hydroxymethylglutaryl-CoA synthase: MTCT_0708.
Step 3: (S)-3-Hydroxy-3-methylglutaryl-CoA <=> (R)-Mevalonate. (R)-Mevalonate + CoA + 2 NADP+ <=> (S)-3-Hydroxy-3-methylglutaryl-CoA + 2 NADPH + 2 H+ (R02082, EC 1.1.1.34). Catalysed by hydroxymethylglutaryl-CoA reductase (NADPH): MTCT_0489.
Step 4: (R)-Mevalonate <=> (R)-5-Phosphomevalonate. ATP + (R)-Mevalonate <=> ADP + (R)-5-Phosphomevalonate (R02245, EC 2.7.1.36). Catalysed by mevalonate kinase: MTCT_0045.
Step 5: (R)-5-Phosphomevalonate <=> trans-Anhydromevalonate 5-phosphate. (R)-5-Phosphomevalonate <=> trans-Anhydromevalonate 5-phosphate + H2O (R12894, EC 4.2.1.182). Catalysed by phosphomecalonate degydratase small subunit: MTCT_1393; phosphomecalonate degydratase large subunit: MTCT_1292.
Step 6: trans-Anhydromevalonate 5-phosphate <=> Isopentenyl phosphate. trans-Anhydromevalonate 5-phosphate <=> Isopentenyl phosphate + CO2 (R12895, EC 4.1.1.126). Catalysed by flavin prenyltransferase: MTCT_0112; anhydromevalonate phosphate decarboxylase: MTCT_1267.
Step 7: From the product of step 3: (R)-Mevalonate <=> (R)-Mevalonate 3-phosphate. Reaction R10779. No gene is listed for this step.
Step 8: (R)-Mevalonate 3-phosphate <=> (R)-Mevalonate 3,5-bisphosphate. Reaction R10780. No gene is listed for this step.
Step 9: (R)-Mevalonate 3,5-bisphosphate <=> Isopentenyl phosphate. Reaction R10781. No gene is listed for this step.
Step 10: Isopentenyl phosphate <=> Isopentenyl diphosphate. ATP + Isopentenyl phosphate <=> ADP + Isopentenyl diphosphate (R10093, EC 2.7.4.26). Catalysed by isopentenyl phosphate kinase: MTCT_0046.
Step 11: Isopentenyl diphosphate <=> Dimethylallyl diphosphate (R01123, EC 5.3.3.2). Catalysed by isopentenyl-diphosphate Delta-isomerase: MTCT_0047.

[Incomplete reductive citrate cycle, acetyl-CoA => oxoglutarate (module M00620, complete in this genome)]
Step 1: Acetyl-CoA <=> Pyruvate. 2 Reduced ferredoxin + Acetyl-CoA + CO2 + 2 H+ <=> 2 Oxidized ferredoxin + Pyruvate + CoA (R01196, EC 1.2.7.1, 1.2.7.11). Catalysed by pyruvate ferredoxin oxidoreductase alpha subunit: MTCT_1589; pyruvate ferredoxin oxidoreductase beta subunit: MTCT_1588; pyruvate ferredoxin oxidoreductase delta subunit: MTCT_1590; pyruvate ferredoxin oxidoreductase gamma subunit: MTCT_1591; 2-oxoglutarate/2-oxoacid ferredoxin oxidoreductase subunit alpha: MTCT_0461, MTCT_0941; 2-oxoglutarate/2-oxoacid ferredoxin oxidoreductase subunit beta: MTCT_0462, MTCT_0942.
Step 2: Pyruvate <=> Oxaloacetate. ATP + Pyruvate + HCO3- <=> ADP + Orthophosphate + Oxaloacetate (R00344, EC 6.4.1.1). Catalysed by pyruvate carboxylase subunit A: MTCT_1749; pyruvate carboxylase subunit B: MTCT_1001.
Step 3: Oxaloacetate <=> (S)-Malate. (S)-Malate + NAD+ <=> Oxaloacetate + NADH + H+ (R00342, EC 1.1.1.37). Catalysed by malate dehydrogenase: MTCT_0154.
Step 4: (S)-Malate <=> Fumarate. (S)-Malate <=> Fumarate + H2O (R01082, EC 4.2.1.2). Catalysed by fumarate hydratase subunit alpha: MTCT_0874, MTCT_1585; fumarate hydratase subunit beta: MTCT_1009, MTCT_1742.
Step 5: Fumarate <=> Succinate. Fumarate + Coenzyme M + Coenzyme B <=> Succinate + Coenzyme M 7-mercaptoheptanoylthreonine-phosphate heterodisulfide (R10660, EC 1.3.4.1). Catalysed by fumarate reductase (CoM/CoB) subunit A: MTCT_1366; fumarate reductase (CoM/CoB) subunit B: MTCT_1689.
Step 6: Succinate <=> Succinyl-CoA. ATP + Succinate + CoA <=> ADP + Orthophosphate + Succinyl-CoA (R00405, EC 6.2.1.5). Catalysed by succinyl-CoA synthetase alpha subunit: MTCT_0490; succinyl-CoA synthetase beta subunit: MTCT_0944.
Step 7: Succinyl-CoA <=> 2-Oxoglutarate. 2 Reduced ferredoxin + Succinyl-CoA + CO2 + 2 H+ <=> 2 Oxidized ferredoxin + 2-Oxoglutarate + CoA (R01197, EC 1.2.7.11, 1.2.7.3). Catalysed by 2-oxoglutarate/2-oxoacid ferredoxin oxidoreductase subunit alpha: MTCT_0461, MTCT_0941; 2-oxoglutarate/2-oxoacid ferredoxin oxidoreductase subunit beta: MTCT_0462, MTCT_0942; 2-oxoglutarate ferredoxin oxidoreductase subunit delta: MTCT_0940; 2-oxoglutarate ferredoxin oxidoreductase subunit gamma: MTCT_0943.

[Tryptophan biosynthesis, chorismate => tryptophan (module M00023, complete in this genome)]
Step 1: Chorismate <=> Anthranilate. Chorismate + Ammonia <=> Anthranilate + Pyruvate + H2O (R00985, EC 4.1.3.27). Catalysed by anthranilate synthase component I: MTCT_1510; anthranilate synthase component II: MTCT_1511. Alternatively: Chorismate + L-Glutamine <=> Anthranilate + Pyruvate + L-Glutamate (R00986, EC 4.1.3.27). Catalysed by anthranilate synthase component I: MTCT_1510; anthranilate synthase component II: MTCT_1511.
Step 2: Anthranilate <=> N-(5-Phospho-D-ribosyl)anthranilate. N-(5-Phospho-D-ribosyl)anthranilate + Diphosphate <=> Anthranilate + 5-Phospho-alpha-D-ribose 1-diphosphate (R01073, EC 2.4.2.18). Catalysed by anthranilate phosphoribosyltransferase: MTCT_1516.
Step 3: N-(5-Phospho-D-ribosyl)anthranilate <=> 1-(2-Carboxyphenylamino)-1-deoxy-D-ribulose 5-phosphate (R03509, EC 5.3.1.24). Catalysed by phosphoribosylanthranilate isomerase: MTCT_1513.
Step 4: 1-(2-Carboxyphenylamino)-1-deoxy-D-ribulose 5-phosphate <=> Indoleglycerol phosphate. 1-(2-Carboxyphenylamino)-1-deoxy-D-ribulose 5-phosphate <=> Indoleglycerol phosphate + CO2 + H2O (R03508, EC 4.1.1.48). Catalysed by indole-3-glycerol phosphate synthase: MTCT_1512.
Step 5: Indoleglycerol phosphate <=> L-Tryptophan. L-Serine + Indoleglycerol phosphate <=> L-Tryptophan + D-Glyceraldehyde 3-phosphate + H2O (R02722, EC 4.2.1.20). Catalysed by tryptophan synthase alpha chain: MTCT_1515; tryptophan synthase beta chain: MTCT_1514; tryptophan synthase beta chain: MTCT_1341.

[De novo pyrimidine biosynthesis, glutamine (+ PRPP) => UMP (module M00051, complete in this genome)]
Step 1: L-Glutamine <=> Carbamoyl phosphate. 2 ATP + L-Glutamine + HCO3- + H2O <=> 2 ADP + Orthophosphate + L-Glutamate + Carbamoyl phosphate (R00575, EC 6.3.5.5). Catalysed by carbamoyl-phosphate synthase large subunit: MTCT_0905; carbamoyl-phosphate synthase small subunit: MTCT_0906.
Step 2: Carbamoyl phosphate <=> N-Carbamoyl-L-aspartate. Carbamoyl phosphate + L-Aspartate <=> Orthophosphate + N-Carbamoyl-L-aspartate (R01397, EC 2.1.3.2). Catalysed by aspartate carbamoyltransferase catalytic subunit: MTCT_1285; aspartate carbamoyltransferase regulatory subunit: MTCT_0763.
Step 3: N-Carbamoyl-L-aspartate <=> (S)-Dihydroorotate. (S)-Dihydroorotate + H2O <=> N-Carbamoyl-L-aspartate (R01993, EC 3.5.2.3). Catalysed by dihydroorotase: MTCT_1019.
Step 4: (S)-Dihydroorotate <=> Orotate. (S)-Dihydroorotate + NAD+ <=> Orotate + H+ + NADH (R01869, EC 1.3.1.14). Catalysed by dihydroorotate dehydrogenase electron transfer subunit: MTCT_1104; dihydroorotate dehydrogenase (NAD+) catalytic subunit: MTCT_1105.
Step 5: Orotate + 5-Phospho-alpha-D-ribose 1-diphosphate <=> Orotidine 5'-phosphate. Orotidine 5'-phosphate + Diphosphate <=> Orotate + 5-Phospho-alpha-D-ribose 1-diphosphate (R01870, EC 2.4.2.10). Catalysed by orotate phosphoribosyltransferase: MTCT_1698.
Step 6: Orotidine 5'-phosphate <=> UMP. Orotidine 5'-phosphate <=> UMP + CO2 (R00965, EC 4.1.1.23). Catalysed by orotidine-5'-phosphate decarboxylase: MTCT_0094.

[F420 biosynthesis, archaea (module M00378, complete in this genome)]
Step 1: 5-Amino-6-(1-D-ribitylamino)uracil <=> 5-Amino-5-(4-hydroxybenzyl)-6-(D-ribitylimino)-5,6-dihydrouracil. 5-Amino-6-(1-D-ribitylamino)uracil + L-Tyrosine + S-Adenosyl-L-methionine <=> 5-Amino-5-(4-hydroxybenzyl)-6-(D-ribitylimino)-5,6-dihydrouracil + Iminoglycine + L-Methionine + 5'-Deoxyadenosine (R12161, EC 2.5.1.147). Catalysed by 5-amino-6-(D-ribitylamino)uracil---L-tyrosine 4-hydroxyphenyl transferase: MTCT_0736.
Step 2: 5-Amino-5-(4-hydroxybenzyl)-6-(D-ribitylimino)-5,6-dihydrouracil <=> 7,8-Didemethyl-8-hydroxy-5-deazariboflavin. 5-Amino-5-(4-hydroxybenzyl)-6-(D-ribitylimino)-5,6-dihydrouracil + S-Adenosyl-L-methionine <=> 7,8-Didemethyl-8-hydroxy-5-deazariboflavin + Ammonia + L-Methionine + 5'-Deoxyadenosine (R12162, EC 4.3.1.32). Catalysed by 7,8-didemethyl-8-hydroxy-5-deazariboflavin synthase: MTCT_1091.
Step 3: New starting compound: (2S)-2-Phospholactate <=> (2S)-Lactyl-2-diphospho-5'-guanosine. (2S)-2-Phospholactate + GTP <=> (2S)-Lactyl-2-diphospho-5'-guanosine + Diphosphate (R09397, EC 2.7.7.68). Catalysed by 2-phospho-L-lactate/phosphoenolpyruvate guanylyltransferase: MTCT_0537.
Step 4: (2S)-Lactyl-2-diphospho-5'-guanosine + 7,8-Didemethyl-8-hydroxy-5-deazariboflavin <=> Coenzyme F420-0. 7,8-Didemethyl-8-hydroxy-5-deazariboflavin + (2S)-Lactyl-2-diphospho-5'-guanosine <=> Coenzyme F420-0 + GMP (R09398, EC 2.7.8.28). Catalysed by LPPG:FO 2-phospho-L-lactate transferase: MTCT_0926.
Step 5: Coenzyme F420-0 <=> Coenzyme F420-1. Coenzyme F420-0 + GTP + L-Glutamate <=> Coenzyme F420-1 + GDP + Orthophosphate (R09399, EC 6.3.2.31). Catalysed by coenzyme F420-0:L-glutamate ligase / coenzyme F420-1:gamma-L-glutamate ligase: MTCT_0927.
Step 6: Coenzyme F420-1 <=> Coenzyme F420. Coenzyme F420-1 + GTP + L-Glutamate <=> Coenzyme F420 + GDP + Orthophosphate (R09400, EC 6.3.2.34). Catalysed by coenzyme F420-0:L-glutamate ligase / coenzyme F420-1:gamma-L-glutamate ligase: MTCT_0927.

[Bacterioruberin biosynthesis, archaea, lycopene => bacterioruberin (module M01041, complete in this genome)]
Step 1: Lycopene <=> Dihydroisopentenyldehydrorhodopin. Dimethylallyl diphosphate + Lycopene + H2O <=> Dihydroisopentenyldehydrorhodopin + Diphosphate (R12285, EC 2.5.1.150). Catalysed by lycopene elongase/hydratase (dihydrobisanhydrobacterioruberin-forming): MTCT_1649.
Step 2: Dihydroisopentenyldehydrorhodopin <=> Isopentenyldehydrorhodopin. Dihydroisopentenyldehydrorhodopin + Acceptor <=> Isopentenyldehydrorhodopin + Reduced acceptor (R12708, EC 1.3.99.37). Catalysed by 1-hydroxy-2-isopentenylcarotenoid 3,4-desaturase: MTCT_1646.
Step 3: Isopentenyldehydrorhodopin <=> Dihydrobisanhydrobacterioruberin. Dimethylallyl diphosphate + Isopentenyldehydrorhodopin + H2O <=> Dihydrobisanhydrobacterioruberin + Diphosphate (R12286, EC 2.5.1.150). Catalysed by lycopene elongase/hydratase (dihydrobisanhydrobacterioruberin-forming): MTCT_1649.
Step 4: Dihydrobisanhydrobacterioruberin <=> Bisanhydrobacterioruberin. Dihydrobisanhydrobacterioruberin + Acceptor <=> Bisanhydrobacterioruberin + Reduced acceptor (R12709, EC 1.3.99.37). Catalysed by 1-hydroxy-2-isopentenylcarotenoid 3,4-desaturase: MTCT_1646.
Step 5: Bisanhydrobacterioruberin <=> Monoanhydrobacterioruberin. Monoanhydrobacterioruberin <=> Bisanhydrobacterioruberin + H2O (R12712, EC 4.2.1.161). Catalysed by bisanhydrobacterioruberin hydratase: MTCT_1650.
Step 6: Monoanhydrobacterioruberin <=> Bacterioruberin. Bacterioruberin <=> Monoanhydrobacterioruberin + H2O (R12711, EC 4.2.1.161). Catalysed by bisanhydrobacterioruberin hydratase: MTCT_1650.

[Coenzyme M biosynthesis (module M00358, complete in this genome)]
Step 1: Phosphoenolpyruvate <=> (2R)-O-Phospho-3-sulfolactate. (2R)-O-Phospho-3-sulfolactate <=> Sulfite + Phosphoenolpyruvate (R07476, EC 4.4.1.19). Catalysed by phosphosulfolactate synthase: MTCT_1527.
